A KEGG organism pathway
Organism: Elizabethkingia sp. 2-6 (Prokaryotes > Bacteria > Bacteroidota > Elizabethkingia)
Projected from a reference pathway through KEGG orthologs, so not all of it need apply to this organism.

## Reaction sequence 1
Step 1: beta-D-Glucose 6-phosphate => D-Glucono-1,5-lactone 6-phosphate. beta-D-Glucose 6-phosphate + NADP+ <=> D-Glucono-1,5-lactone 6-phosphate + NADPH + H+ (R02736, EC 1.1.1.363, 1.1.1.49). Catalysed by glucose-6-phosphate 1-dehydrogenase: FCS00_17635. Alternatively: beta-D-Glucose 6-phosphate + NAD+ <=> D-Glucono-1,5-lactone 6-phosphate + NADH + H+ (R10907, EC 1.1.1.363). Catalysed by glucose-6-phosphate 1-dehydrogenase: FCS00_17635.
Step 2: D-Glucono-1,5-lactone 6-phosphate => 6-Phospho-D-gluconate. D-Glucono-1,5-lactone 6-phosphate + H2O <=> 6-Phospho-D-gluconate (R02035, EC 3.1.1.31). Catalysed by 6-phosphogluconolactonase: pgl (FCS00_17630); 6-phosphogluconolactonase: FCS00_06030, FCS00_17960.
Step 3: 6-Phospho-D-gluconate => D-Ribulose 5-phosphate. 6-Phospho-D-gluconate + NADP+ <=> D-Ribulose 5-phosphate + CO2 + NADPH + H+ (R01528, EC 1.1.1.44). Catalysed by 6-phosphogluconate dehydrogenase: gndA (FCS00_17640). Alternatively: 6-Phospho-D-gluconate + NAD+ <=> D-Ribulose 5-phosphate + CO2 + NADH + H+ (R10221, EC 1.1.1.343). Catalysed by 6-phosphogluconate dehydrogenase: gndA.
Step 4: D-Ribulose 5-phosphate <=> D-Xylulose 5-phosphate (R01529, EC 5.1.3.1). Catalysed by ribulose-phosphate 3-epimerase: FCS00_19850.
Step 5: From the product of step 3: D-Ribulose 5-phosphate <=> D-Ribose 5-phosphate. D-Ribose 5-phosphate <=> D-Ribulose 5-phosphate (R01056, EC 5.3.1.6). Catalysed by ribose 5-phosphate isomerase B: rpiB (FCS00_10740).
Step 6: D-Ribose 5-phosphate + D-Xylulose 5-phosphate <=> Sedoheptulose 7-phosphate + D-Glyceraldehyde 3-phosphate. Sedoheptulose 7-phosphate + D-Glyceraldehyde 3-phosphate <=> D-Ribose 5-phosphate + D-Xylulose 5-phosphate (R01641, EC 2.2.1.1). Catalysed by transketolase: FCS00_15130, FCS00_15135.
Step 7: Sedoheptulose 7-phosphate + D-Glyceraldehyde 3-phosphate <=> D-Erythrose 4-phosphate + D-Fructose 6-phosphate (R08575, EC 2.2.1.2). Catalysed by transaldolase: fsa (FCS00_00020).
Step 8: D-Erythrose 4-phosphate + D-Xylulose 5-phosphate <=> D-Fructose 6-phosphate + D-Glyceraldehyde 3-phosphate. D-Fructose 6-phosphate + D-Glyceraldehyde 3-phosphate <=> D-Erythrose 4-phosphate + D-Xylulose 5-phosphate (R01067, EC 2.2.1.1). Catalysed by transketolase: FCS00_15130, FCS00_15135.
Step 9: D-Fructose 6-phosphate <=> alpha-D-Glucose 6-phosphate. alpha-D-Glucose 6-phosphate <=> D-Fructose 6-phosphate (R13199, EC 5.3.1.9). Catalysed by glucose-6-phosphate isomerase: FCS00_11530.
Step 10: alpha-D-Glucose 6-phosphate <=> beta-D-Glucose 6-phosphate (R02739, EC 5.3.1.9). Catalysed by glucose-6-phosphate isomerase: FCS00_11530.

## Reaction sequence 2
Step 1: alpha-D-Glucose => alpha-D-Glucose 6-phosphate. ATP + alpha-D-Glucose <=> ADP + alpha-D-Glucose 6-phosphate (R01786, EC 2.7.1.2). Catalysed by glucokinase: glk (FCS00_16710); glucokinase: FCS00_12305.
Step 2: alpha-D-Glucose 6-phosphate <=> D-Fructose 6-phosphate. Reaction R13199 (FCS00_11530), as in step 9 of reaction sequence 1.
Step 3: D-Fructose 6-phosphate => D-Fructose 1,6-bisphosphate. ATP + D-Fructose 6-phosphate <=> ADP + D-Fructose 1,6-bisphosphate (R00756, EC 2.7.1.11). Catalysed by 6-phosphofructokinase 1: pfkA (FCS00_07645).
Step 4: D-Fructose 1,6-bisphosphate <=> Glycerone phosphate + D-Glyceraldehyde 3-phosphate (R01068, EC 4.1.2.13). Catalysed by fructose-bisphosphate aldolase, class II: fbaA (FCS00_11190); fructose-bisphosphate aldolase, class I: FCS00_02360.
Step 5: Glycerone phosphate <=> D-Glyceraldehyde 3-phosphate. D-Glyceraldehyde 3-phosphate <=> Glycerone phosphate (R01015, EC 5.3.1.1). Catalysed by triosephosphate isomerase (TIM): FCS00_04480.
Step 6: D-Glyceraldehyde 3-phosphate <=> 3-Phospho-D-glyceroyl phosphate. D-Glyceraldehyde 3-phosphate + Orthophosphate + NAD+ <=> 3-Phospho-D-glyceroyl phosphate + NADH + H+ (R01061, EC 1.2.1.12, 1.2.1.59). Catalysed by glyceraldehyde 3-phosphate dehydrogenase (phosphorylating): gap (FCS00_07650); glyceraldehyde-3-phosphate dehydrogenase (NAD(P)+) (phosphorylating): FCS00_02350. Alternatively: D-Glyceraldehyde 3-phosphate + Orthophosphate + NADP+ <=> 3-Phospho-D-glyceroyl phosphate + NADPH + H+ (R01063, EC 1.2.1.59). Catalysed by glyceraldehyde-3-phosphate dehydrogenase (NAD(P)+) (phosphorylating): FCS00_02350.
Step 7: 3-Phospho-D-glyceroyl phosphate <=> 3-Phospho-D-glycerate. ATP + 3-Phospho-D-glycerate <=> ADP + 3-Phospho-D-glyceroyl phosphate (R01512, EC 2.7.2.3). Catalysed by phosphoglycerate kinase: FCS00_10735.
Step 8: 3-Phospho-D-glycerate <=> 2-Phospho-D-glycerate. 2-Phospho-D-glycerate <=> 3-Phospho-D-glycerate (R01518, EC 5.4.2.12). Catalysed by 2,3-bisphosphoglycerate-independent phosphoglycerate mutase: FCS00_19265.
Step 9: 2-Phospho-D-glycerate <=> Phosphoenolpyruvate. 2-Phospho-D-glycerate <=> Phosphoenolpyruvate + H2O (R00658, EC 4.2.1.11). Catalysed by enolase 1/2/3: FCS00_12675.
Step 10: Phosphoenolpyruvate => Pyruvate. ATP + Pyruvate <=> ADP + Phosphoenolpyruvate (R00200, EC 2.7.1.40). Catalysed by pyruvate kinase: pyk (FCS00_09050).

## Reaction sequence 3
Step 1: Acetyl-CoA + Oxaloacetate <=> Citrate. Citrate + CoA <=> Acetyl-CoA + H2O + Oxaloacetate (R00351, EC 2.3.3.1, 2.3.3.5). Catalysed by citrate synthase: FCS00_12680; 2-methylcitrate synthase: prpC (FCS00_15925).
Step 2: Citrate => Isocitrate. Citrate <=> cis-Aconitate + H2O (R01325, EC 4.2.1.3). Catalysed by aconitate hydratase: acnA (FCS00_01855), FCS00_11730. Then: Isocitrate <=> cis-Aconitate + H2O (R01900, EC 4.2.1.3). Catalysed by aconitate hydratase: acnA, FCS00_11730. Alternatively: Citrate <=> Isocitrate (R01324, EC 4.2.1.3). Catalysed by aconitate hydratase: acnA, FCS00_11730.
Step 3: Isocitrate => 2-Oxoglutarate. Isocitrate + NADP+ <=> Oxalosuccinate + NADPH + H+ (R01899, EC 1.1.1.42). Catalysed by isocitrate dehydrogenase: FCS00_17835. Then: Oxalosuccinate <=> 2-Oxoglutarate + CO2 (R00268, EC 1.1.1.42). Catalysed by isocitrate dehydrogenase: FCS00_17835. Alternatively: Isocitrate + NADP+ <=> 2-Oxoglutarate + CO2 + NADPH + H+ (R00267, EC 1.1.1.42). Catalysed by isocitrate dehydrogenase: FCS00_17835.
Step 4: 2-Oxoglutarate + Enzyme N6-(lipoyl)lysine => [Dihydrolipoyllysine-residue succinyltransferase] S-succinyldihydrolipoyllysine. 2-Oxoglutarate + Thiamin diphosphate <=> 3-Carboxy-1-hydroxypropyl-ThPP + CO2 (R00621, EC 1.2.4.2). Catalysed by 2-oxoglutarate dehydrogenase E1 component: FCS00_01240. Then: 3-Carboxy-1-hydroxypropyl-ThPP + Enzyme N6-(lipoyl)lysine <=> [Dihydrolipoyllysine-residue succinyltransferase] S-succinyldihydrolipoyllysine + Thiamin diphosphate (R03316, EC 1.2.4.2). Catalysed by 2-oxoglutarate dehydrogenase E1 component: FCS00_01240. Alternatively: 2-Oxoglutarate + Enzyme N6-(lipoyl)lysine <=> [Dihydrolipoyllysine-residue succinyltransferase] S-succinyldihydrolipoyllysine + CO2 (R01700, EC 1.2.4.2). Catalysed by 2-oxoglutarate dehydrogenase E1 component: FCS00_01240.
Step 5: [Dihydrolipoyllysine-residue succinyltransferase] S-succinyldihydrolipoyllysine => Succinyl-CoA + Enzyme N6-(dihydrolipoyl)lysine. Succinyl-CoA + Enzyme N6-(dihydrolipoyl)lysine <=> CoA + [Dihydrolipoyllysine-residue succinyltransferase] S-succinyldihydrolipoyllysine (R02570, EC 2.3.1.61). Catalysed by 2-oxoglutarate dehydrogenase E2 component (dihydrolipoamide succinyltransferase): odhB (FCS00_01235), FCS00_18865.
Step 6: Enzyme N6-(dihydrolipoyl)lysine => Enzyme N6-(lipoyl)lysine. Enzyme N6-(dihydrolipoyl)lysine + NAD+ <=> Enzyme N6-(lipoyl)lysine + NADH + H+ (R07618, EC 1.8.1.4). Catalysed by dihydrolipoyl dehydrogenase: lpdA (FCS00_06615), lpdA (FCS00_18445), lpdA (FCS00_19145).
Step 7: Succinyl-CoA <=> Succinate. ATP + Succinate + CoA <=> ADP + Orthophosphate + Succinyl-CoA (R00405, EC 6.2.1.5). Catalysed by succinyl-CoA synthetase alpha subunit: sucD (FCS00_16810); succinyl-CoA synthetase beta subunit: sucC (FCS00_07875).
Step 8: Succinate <=> Fumarate. Quinone + Succinate <=> Hydroquinone + Fumarate (R02164, EC 1.3.5.1). Catalysed by succinate dehydrogenase flavoprotein subunit: FCS00_06735, FCS00_09125; succinate dehydrogenase iron-sulfur subunit: FCS00_06730, FCS00_09120; succinate dehydrogenase cytochrome b subunit: FCS00_06740, FCS00_09130.
Step 9: Fumarate <=> (S)-Malate. (S)-Malate <=> Fumarate + H2O (R01082, EC 4.2.1.2). Catalysed by fumarate hydratase, class I: FCS00_11435; fumarate hydratase, class II: fumC (FCS00_11430).
Step 10: (S)-Malate => Oxaloacetate. (S)-Malate + NAD+ <=> Oxaloacetate + NADH + H+ (R00342, EC 1.1.1.37). Catalysed by malate dehydrogenase: FCS00_07340. Alternatively: (S)-Malate + Quinone <=> Oxaloacetate + Hydroquinone (R00361, EC 1.1.5.4). Catalysed by malate dehydrogenase (quinone): mqo (FCS00_04455).

## Reaction sequence 4
Step 1: Acetyl-CoA + Oxaloacetate <=> Citrate. Reaction R00351 (FCS00_12680, prpC), as in step 1 of reaction sequence 3.
Step 2: Citrate => cis-Aconitate. Reaction R01325 (acnA, FCS00_11730), as in step 2 of reaction sequence 3.
Step 3: cis-Aconitate => Isocitrate. Reaction R01900 (acnA, FCS00_11730), as in step 2 of reaction sequence 3.
Step 4: Isocitrate => Glyoxylate. Isocitrate <=> Succinate + Glyoxylate (R00479, EC 4.1.3.1). Catalysed by isocitrate/methylisocitrate lyase: aceA (FCS00_07690).
Step 5: Acetyl-CoA + Glyoxylate <=> (S)-Malate. (S)-Malate + CoA <=> Acetyl-CoA + H2O + Glyoxylate (R00472, EC 2.3.3.9). Catalysed by malate synthase: aceB (FCS00_07695).
Step 6: (S)-Malate <=> Oxaloacetate. Reaction R00342 (FCS00_07340), as in step 10 of reaction sequence 3.

## Reaction sequence 5
Step 1: Glycine + Lipoylprotein <=> [Protein]-S8-aminomethyldihydrolipoyllysine + CO2 (R03425, EC 1.4.4.2). Catalysed by glycine cleavage system P protein (glycine dehydrogenase): gcvP (FCS00_18190).
Step 2: [Protein]-S8-aminomethyldihydrolipoyllysine + Tetrahydrofolate <=> Dihydrolipoylprotein + 5,10-Methylenetetrahydrofolate + Ammonia (R04125, EC 2.1.2.10). Catalysed by glycine cleavage system T protein (aminomethyltransferase): gcvT (FCS00_00750).
Step 3: Dihydrolipoylprotein => Lipoylprotein. Dihydrolipoylprotein + NAD+ <=> Lipoylprotein + NADH + H+ (R03815, EC 1.8.1.4). Catalysed by dihydrolipoyl dehydrogenase: lpdA.
Step 4: From the substrate of step 2: Glycine + Tetrahydrofolate => Ammonia + 5,10-Methylenetetrahydrofolate. Glycine + Tetrahydrofolate + NAD+ <=> 5,10-Methylenetetrahydrofolate + Ammonia + CO2 + NADH + H+ (R01221, EC 1.4.1.27). Catalysed by glycine cleavage system P protein (glycine dehydrogenase): gcvP; dihydrolipoyl dehydrogenase: lpdA; glycine cleavage system T protein (aminomethyltransferase): gcvT; glycine cleavage system H protein: gcvH (FCS00_13735), gcvH (FCS00_14090).

## Reaction sequence 6
Step 1: L-Serine => O-Acetyl-L-serine. L-Serine + Acetyl-CoA <=> O-Acetyl-L-serine + CoA (R00586, EC 2.3.1.30). Catalysed by serine O-acetyltransferase: FCS00_14880.
Step 2: O-Acetyl-L-serine + Hydrogen sulfide => L-Cysteine. O-Acetyl-L-serine + Hydrogen sulfide <=> L-Cysteine + Acetate (R00897, EC 2.5.1.47). Catalysed by cysteine synthase: cysK (FCS00_14885).

## Reaction sequence 7 (genes listed for only part of it)
Step 1: CO2 + D-Ribulose 1,5-bisphosphate => 3-Phospho-D-glycerate. Reaction R00024. No gene is listed for this step.
Step 2: 3-Phospho-D-glycerate <=> 3-Phospho-D-glyceroyl phosphate. Reaction R01512 (FCS00_10735), as in step 7 of reaction sequence 2.
Step 3: 3-Phospho-D-glyceroyl phosphate <=> D-Glyceraldehyde 3-phosphate. Reaction R01061 (gap, FCS00_02350), as in step 6 of reaction sequence 2. Alternatively: Reaction R01063 (FCS00_02350), as in step 6 of reaction sequence 2.
Step 4: D-Glyceraldehyde 3-phosphate <=> Glycerone phosphate. Reaction R01015 (FCS00_04480), as in step 5 of reaction sequence 2.
Step 5: D-Glyceraldehyde 3-phosphate + Glycerone phosphate <=> D-Fructose 1,6-bisphosphate. Reaction R01068 (fbaA, FCS00_02360), as in step 4 of reaction sequence 2.
Step 6: D-Fructose 1,6-bisphosphate => D-Fructose 6-phosphate. D-Fructose 1,6-bisphosphate + H2O <=> D-Fructose 6-phosphate + Orthophosphate (R00762, EC 3.1.3.11). Catalysed by fructose-1,6-bisphosphatase I: FCS00_15535.
Step 7: D-Fructose 6-phosphate + D-Glyceraldehyde 3-phosphate <=> D-Erythrose 4-phosphate + D-Xylulose 5-phosphate. Reaction R01067 (FCS00_15130, FCS00_15135), as in step 8 of reaction sequence 1.
Step 8: D-Erythrose 4-phosphate + Glycerone phosphate => Sedoheptulose 1,7-bisphosphate. Sedoheptulose 1,7-bisphosphate <=> Glycerone phosphate + D-Erythrose 4-phosphate (R01829, EC 4.1.2.13). Catalysed by fructose-bisphosphate aldolase, class II: fbaA; fructose-bisphosphate aldolase, class I: FCS00_02360.
Step 9: From the product of step 7: D-Erythrose 4-phosphate + D-Fructose 6-phosphate <=> Sedoheptulose 7-phosphate + D-Glyceraldehyde 3-phosphate. Reaction R08575 (fsa), as in step 7 of reaction sequence 1.
Step 10: From the product of step 8: Sedoheptulose 1,7-bisphosphate => Sedoheptulose 7-phosphate. Reaction R01845. No gene is listed for this step.
Step 11: Sedoheptulose 7-phosphate + D-Glyceraldehyde 3-phosphate <=> D-Ribose 5-phosphate + D-Xylulose 5-phosphate. Reaction R01641 (FCS00_15130, FCS00_15135), as in step 6 of reaction sequence 1.
Step 12: D-Ribose 5-phosphate <=> D-Ribulose 5-phosphate. Reaction R01056 (rpiB), as in step 5 of reaction sequence 1.
Step 13: From the product of step 11: D-Xylulose 5-phosphate <=> D-Ribulose 5-phosphate. Reaction R01529 (FCS00_19850), as in step 4 of reaction sequence 1.
Step 14: D-Ribulose 5-phosphate => D-Ribulose 1,5-bisphosphate. Reaction R01523. No gene is listed for this step.

## Reaction sequence 8 (genes listed for only part of it)
Step 1: D-Gluconic acid => 2-Dehydro-3-deoxy-D-gluconate. Reaction R01538. No gene is listed for this step.
Step 2: 2-Dehydro-3-deoxy-D-gluconate => 2-Dehydro-3-deoxy-6-phospho-D-gluconate. ATP + 2-Dehydro-3-deoxy-D-gluconate <=> ADP + 2-Dehydro-3-deoxy-6-phospho-D-gluconate (R01541, EC 2.7.1.45). Catalysed by 2-dehydro-3-deoxygluconokinase: FCS00_06140, FCS00_09655.
Step 3: 2-Dehydro-3-deoxy-6-phospho-D-gluconate <=> D-Glyceraldehyde 3-phosphate + Pyruvate (R05605, EC 4.1.2.14). Catalysed by 2-dehydro-3-deoxyphosphogluconate aldolase / (4S)-4-hydroxy-2-oxoglutarate aldolase: FCS00_06135, FCS00_09660.
Step 4: D-Glyceraldehyde 3-phosphate <=> 3-Phospho-D-glyceroyl phosphate. Reaction R01061 (gap, FCS00_02350), as in step 6 of reaction sequence 2. Alternatively: Reaction R01063 (FCS00_02350), as in step 6 of reaction sequence 2.
Step 5: 3-Phospho-D-glyceroyl phosphate <=> 3-Phospho-D-glycerate. Reaction R01512 (FCS00_10735), as in step 7 of reaction sequence 2.

## Reaction sequence 9 (genes listed for only part of it)
Step 1: 3-Phospho-D-glycerate => 3-Phosphonooxypyruvate. 3-Phospho-D-glycerate + NAD+ <=> 3-Phosphonooxypyruvate + NADH + H+ (R01513, EC 1.1.1.95). Catalysed by D-3-phosphoglycerate dehydrogenase / 2-oxoglutarate reductase: FCS00_00720, FCS00_11765, FCS00_19170.
Step 2: 3-Phosphonooxypyruvate => O-Phospho-L-serine. O-Phospho-L-serine + 2-Oxoglutarate <=> 3-Phosphonooxypyruvate + L-Glutamate (R04173, EC 2.6.1.52). Catalysed by phosphoserine aminotransferase: serC (FCS00_19175).
Step 3: O-Phospho-L-serine => L-Serine. Reaction R00582. No gene is listed for this step.

## Reaction sequence 10 (genes listed for only part of it)
Step 1: Phosphoenolpyruvate => Oxaloacetate. Orthophosphate + Oxaloacetate <=> H2O + Phosphoenolpyruvate + CO2 (R00345, EC 4.1.1.31). Catalysed by phosphoenolpyruvate carboxylase: FCS00_01040.
Step 2: Oxaloacetate <=> L-Aspartate. Reaction R00355. No gene is listed for this step.
Step 3: L-Aspartate <=> Oxaloacetate. Reaction R00355. No gene is listed for this step.
Step 4: Oxaloacetate => Phosphoenolpyruvate. ATP + Oxaloacetate <=> ADP + Phosphoenolpyruvate + CO2 (R00341, EC 4.1.1.49). Catalysed by phosphoenolpyruvate carboxykinase (ATP): pckA (FCS00_12270).

## Reaction sequence 11 (genes listed for only part of it)
Step 1: Propanoyl-CoA => (S)-Methylmalonyl-CoA. Reaction R01859. No gene is listed for this step.
Step 2: (S)-Methylmalonyl-CoA => (R)-Methylmalonyl-CoA. (R)-Methylmalonyl-CoA <=> (S)-Methylmalonyl-CoA (R02765, EC 5.1.99.1). Catalysed by methylmalonyl-CoA/ethylmalonyl-CoA epimerase: mce (FCS00_15815).
Step 3: (R)-Methylmalonyl-CoA <=> Succinyl-CoA (R00833, EC 5.4.99.2). Catalysed by methylmalonyl-CoA mutase: scpA (FCS00_11450), FCS00_19955.

## Further reactions
- Acetyl-CoA => Malonyl-CoA. ATP + Acetyl-CoA + HCO3- <=> ADP + Orthophosphate + Malonyl-CoA (R00742, EC 6.4.1.2). Catalysed by acetyl-CoA carboxylase, biotin carboxylase subunit: accC (FCS00_09380); acetyl-CoA carboxylase carboxyl transferase subunit alpha: FCS00_09430; acetyl-CoA carboxylase carboxyl transferase subunit beta: accD (FCS00_11185); acetyl-CoA carboxylase biotin carboxyl carrier protein: accB (FCS00_09375).
- Crotonoyl-CoA <=> (S)-3-Hydroxybutanoyl-CoA. (S)-3-Hydroxybutanoyl-CoA <=> Crotonoyl-CoA + H2O (R03026, EC 4.2.1.150). Catalysed by short-chain-enoyl-CoA hydratase: FCS00_11805, FCS00_15955.
- (S)-3-Hydroxybutanoyl-CoA <=> Acetoacetyl-CoA. (S)-3-Hydroxybutanoyl-CoA + NAD+ <=> Acetoacetyl-CoA + NADH + H+ (R01975, EC 1.1.1.35). Catalysed by 3-hydroxyacyl-CoA dehydrogenase: FCS00_20020.
- Acetoacetyl-CoA <=> Acetyl-CoA. 2 Acetyl-CoA <=> CoA + Acetoacetyl-CoA (R00238, EC 2.3.1.9). Catalysed by acetyl-CoA C-acetyltransferase: FCS00_06605, FCS00_06620, FCS00_19870.
- (2S)-Ethylmalonyl-CoA <=> (2R)-Ethylmalonyl-CoA (R09979, EC 5.1.99.1). Catalysed by methylmalonyl-CoA/ethylmalonyl-CoA epimerase: mce.
- Hydrogen peroxide => Oxygen. 2 Hydrogen peroxide <=> Oxygen + 2 H2O (R00009, EC 1.11.1.6). Catalysed by catalase: FCS00_11810, FCS00_15005.
- Glycine => L-Serine. 5,10-Methylenetetrahydrofolate + Glycine + H2O <=> Tetrahydrofolate + L-Serine (R00945, EC 2.1.2.1). Catalysed by glycine hydroxymethyltransferase: FCS00_14645.
- Coenzyme M 7-mercaptoheptanoylthreonine-phosphate heterodisulfide => Coenzyme B + Coenzyme M. Coenzyme M 7-mercaptoheptanoylthreonine-phosphate heterodisulfide + Dihydromethanophenazine <=> Coenzyme B + Coenzyme M + Methanophenazine (R04540, EC 1.8.98.1). Catalysed by heterodisulfide reductase subunit D: FCS00_11565.
- Acetate => Acetyl-CoA. ATP + Acetate + CoA <=> AMP + Diphosphate + Acetyl-CoA (R00235, EC 6.2.1.1). Catalysed by acetyl-CoA synthetase: acs (FCS00_00675).
- 10-Formyltetrahydrofolate => 5,10-Methenyltetrahydrofolate. 5,10-Methenyltetrahydrofolate + H2O <=> 10-Formyltetrahydrofolate + H+ (R01655, EC 3.5.4.9). Catalysed by methylenetetrahydrofolate dehydrogenase (NADP+) / methenyltetrahydrofolate cyclohydrolase: FCS00_11525.
- 5,10-Methenyltetrahydrofolate => 5,10-Methylenetetrahydrofolate. 5,10-Methylenetetrahydrofolate + NADP+ <=> 5,10-Methenyltetrahydrofolate + NADPH (R01220, EC 1.5.1.5). Catalysed by methylenetetrahydrofolate dehydrogenase (NADP+) / methenyltetrahydrofolate cyclohydrolase: FCS00_11525.
- 5,10-Methylenetetrahydrofolate => 5-Methyltetrahydrofolate. 5-Methyltetrahydrofolate + NAD+ <=> 5,10-Methylenetetrahydrofolate + NADH + H+ (R07168, EC 1.5.1.54). Catalysed by methylenetetrahydrofolate reductase (NADH): metF (FCS00_12870).
- 3-Oxopropanoate => Acetyl-CoA. 3-Oxopropanoate + CoA + NAD+ <=> Acetyl-CoA + CO2 + NADH + H+ (R00705, EC 1.2.1.18, 1.2.1.27). Catalysed by malonate-semialdehyde dehydrogenase (acetylating) / methylmalonate-semialdehyde dehydrogenase: FCS00_15935.
- 3-Oxopropanoate => Acetyl-CoA. 3-Oxopropanoate + CoA + NADP+ <=> Acetyl-CoA + CO2 + NADPH + H+ (R00706, EC 1.2.1.18). Catalysed by malonate-semialdehyde dehydrogenase (acetylating) / methylmalonate-semialdehyde dehydrogenase: FCS00_15935.
- (S)-Malate <=> Pyruvate + CO2. (S)-Malate + NADP+ <=> Pyruvate + CO2 + NADPH + H+ (R00216, EC 1.1.1.40). Catalysed by malate dehydrogenase (oxaloacetate-decarboxylating)(NADP+): FCS00_14080.
- D-Ribose 5-phosphate <=> 5-Phospho-alpha-D-ribose 1-diphosphate. ATP + D-Ribose 5-phosphate <=> AMP + 5-Phospho-alpha-D-ribose 1-diphosphate (R01049, EC 2.7.6.1). Catalysed by ribose-phosphate pyrophosphokinase: FCS00_11220.
- 2-Methylcitrate => (Z)-But-2-ene-1,2,3-tricarboxylate. 2-Methylcitrate <=> (Z)-But-2-ene-1,2,3-tricarboxylate + H2O (R04424, EC 4.2.1.79). Catalysed by 2-methylcitrate dehydratase: FCS00_15930.
- Pyruvate => Acetyl-CoA. Pyruvate + CoA + NAD+ <=> Acetyl-CoA + CO2 + NADH + H+ (R00209, EC 1.2.1.104). Catalysed by pyruvate dehydrogenase E1 component subunit alpha: pdhA (FCS00_01010); pyruvate dehydrogenase E1 component subunit beta: FCS00_08505; dihydrolipoyl dehydrogenase: lpdA; pyruvate dehydrogenase E2 component (dihydrolipoyllysine-residue acetyltransferase): FCS00_01005.
- Crotonoyl-CoA => Butanoyl-CoA. Butanoyl-CoA + NAD+ <=> Crotonoyl-CoA + NADH + H+ (R01171, EC 1.3.1.44). Catalysed by enoyl-[acyl-carrier protein] reductase / trans-2-enoyl-CoA reductase (NAD+): FCS00_16160.
- (S)-3-Hydroxybutanoyl-CoA <=> Acetoacetyl-CoA. (S)-3-Hydroxybutanoyl-CoA + NADP+ <=> Acetoacetyl-CoA + NADPH + H+ (R01976, EC 1.1.1.157). Catalysed by 3-hydroxybutyryl-CoA dehydrogenase: FCS00_03585, FCS00_13930.
- 2-Oxoglutarate => Succinyl-CoA. 2-Oxoglutarate + CoA + NAD+ <=> Succinyl-CoA + CO2 + NADH + H+ (R08549, EC 1.2.1.105). Catalysed by 2-oxoglutarate dehydrogenase E1 component: FCS00_01240; dihydrolipoyl dehydrogenase: lpdA; 2-oxoglutarate dehydrogenase E2 component (dihydrolipoamide succinyltransferase): odhB, FCS00_18865.
- alpha-D-Glucose 6-phosphate <=> beta-D-Fructose 6-phosphate (R02740, EC 5.3.1.9). Catalysed by glucose-6-phosphate isomerase: FCS00_11530.
- L-Serine => Ammonia + Pyruvate. L-Serine <=> Pyruvate + Ammonia (R00220, EC 4.3.1.17, 4.3.1.19). Catalysed by L-serine dehydratase: FCS00_16730; threonine dehydratase: ilvA (FCS00_14120).
- Links beta-D-Glucose and D-Glucono-1,5-lactone. beta-D-Glucose + NAD+ <=> D-Glucono-1,5-lactone + NADH + H+ (R01520, EC 1.1.1.47). Catalysed by glucose 1-dehydrogenase: FCS00_12830.
- Links beta-D-Glucose and D-Glucono-1,5-lactone. beta-D-Glucose + NADP+ <=> D-Glucono-1,5-lactone + NADPH + H+ (R01521, EC 1.1.1.47). Catalysed by glucose 1-dehydrogenase: FCS00_12830.

## Other genes on the map
- prpB (FCS00_15920): methylisocitrate lyase [K03417; EC 4.1.3.30]

The pathway described above: Carbon metabolism - Elizabethkingia sp. 2-6
KEGG pathway elz01200
Class: Pathway map

## Modules complete in this genome
- Cysteine biosynthesis, serine => cysteine (M00021)
- Citrate cycle, first carbon oxidation, oxaloacetate => 2-oxoglutarate (M00010)
- Citrate cycle, second carbon oxidation, 2-oxoglutarate => oxaloacetate (M00011)
- Glyoxylate cycle (M00012)
- Glycolysis, core module involving three-carbon compounds (M00002)
- Pentose phosphate pathway (Pentose phosphate cycle) (M00004)
- PRPP biosynthesis, ribose-5P => PRPP (M00005)
- Pentose phosphate pathway, oxidative phase, glucose-6P => ribulose-5P (M00006)
- Glycolysis (Embden-Meyerhof pathway), glucose => pyruvate (M00001)
- Pentose phosphate pathway, non-oxidative phase, fructose-6P => ribose-5P (M00007)
- Citrate cycle (TCA cycle, Krebs cycle) (M00009)
- Glycine cleavage system (M00621)
- CAM (Crassulacean acid metabolism), dark (M00168)
- Pyruvate oxidation, pyruvate => acetyl-CoA (M00307)
- Methylcitrate cycle (M00982)
